Transport, periplasmatic in Escherichia coli 2729250 (part 6 of 6)
Subsystem of AGORA2 Escherichia coli 2729250, a genome-scale metabolic model of Escherichia coli 2729250, version 2.01. It holds 1157 reactions.

- SCH 57871 Glucuronide [extracellular space] <=> SCH 57871 Glucuronide [periplasm]. SCH 57871 Glucuronide diffusion extracellular to periplasm, no gene assigned.
- H+ [periplasm] + SCH 57871 Glucuronide [periplasm] => H+ [cytosol] + SCH 57871 Glucuronide [cytosol]. Glucuronate transport in via proton symport SCH 57871 Glucuronide, periplasmatic, no gene assigned.
- SCH 57871 [cytosol] => SCH 57871 [periplasm]. beta-glucuronidase reaction product export SCH 57871, periplasmatic, no gene assigned.
- SCH 57871 [extracellular space] <=> SCH 57871 [periplasm]. SCH 57871 diffusion extracellular to periplasm, no gene assigned.
- selenite [extracellular space] <=> selenite [periplasm]. selenite diffusion extracellular to periplasm, no gene assigned.
- selenate [extracellular space] <=> selenate [periplasm]. selenate diffusion extracellular to periplasm, no gene assigned.
- D-serine [extracellular space] <=> D-serine [periplasm]. D-serine diffusion extracellular to periplasm, no gene assigned.
- H+ [periplasm] + D-serine [periplasm] <=> H+ [cytosol] + D-serine [cytosol]. d_Serine transport via proton symport, periplasmatic, no gene assigned.
- L-serine [extracellular space] <=> L-serine [periplasm]. L-serine diffusion extracellular to periplasm, no gene assigned.
- H+ [periplasm] + L-serine [periplasm] => H+ [cytosol] + L-serine [cytosol]. Major Facilitator (Mfs) Tcdb:2.A.18.8.1, periplasmatic, no gene assigned.
- L-serine [periplasm] <=> L-serine [cytosol]. Major Facilitator (Mfs) Tcdb:2.A.1.44.1, periplasmatic, no gene assigned.
- Nw 1689 Acyl Glucuronide [extracellular space] <=> Nw 1689 Acyl Glucuronide [periplasm]. Nw 1689 Acyl Glucuronide diffusion extracellular to periplasm, no gene assigned.
- H+ [periplasm] + Nw 1689 Acyl Glucuronide [periplasm] => H+ [cytosol] + Nw 1689 Acyl Glucuronide [cytosol]. Glucuronate transport in via proton symport Nw 1689 Acyl Glucuronide, periplasmatic, no gene assigned.
- Nw 1689 (N-Dealkylated Safinamide) [cytosol] => Nw 1689 (N-Dealkylated Safinamide) [periplasm]. beta-glucuronidase reaction product export Nw 1689 (N-Dealkylated Safinamide), periplasmatic, no gene assigned.
- Nw 1689 (N-Dealkylated Safinamide) [extracellular space] <=> Nw 1689 (N-Dealkylated Safinamide) [periplasm]. Nw 1689 (N-Dealkylated Safinamide) diffusion extracellular to periplasm, no gene assigned.
- Sulfathiazole Glucuronide [extracellular space] <=> Sulfathiazole Glucuronide [periplasm]. Sulfathiazole Glucuronide diffusion extracellular to periplasm, no gene assigned.
- H+ [periplasm] + Sulfathiazole Glucuronide [periplasm] => H+ [cytosol] + Sulfathiazole Glucuronide [cytosol]. Glucuronate transport in via proton symport Sulfathiazole Glucuronide, periplasmatic, no gene assigned.
- Sulfathiazole [cytosol] => Sulfathiazole [periplasm]. beta-glucuronidase reaction product export Sulfathiazole, periplasmatic, no gene assigned.
- Sulfathiazole [extracellular space] <=> Sulfathiazole [periplasm]. Sulfathiazole diffusion extracellular to periplasm, no gene assigned.
- Siroheme [extracellular space] <=> Siroheme [periplasm]. Siroheme diffusion extracellular to periplasm, no gene assigned.
- ATP [cytosol] + H2O [cytosol] + Siroheme [periplasm] => ADP [cytosol] + H+ [cytosol] + phosphate [cytosol] + Siroheme [cytosol]. Siroheme transport via ABC system, periplasmatic, no gene assigned.
- simvastatin-acyl-glucuronide [extracellular space] <=> simvastatin-acyl-glucuronide [periplasm]. simvastatin-acyl-glucuronide diffusion extracellular to periplasm, no gene assigned.
- H+ [periplasm] + simvastatin-acyl-glucuronide [periplasm] => H+ [cytosol] + simvastatin-acyl-glucuronide [cytosol]. Glucuronate transport in via proton symport simvastatin-acyl-glucuronide, periplasmatic, no gene assigned.
- 2-Sulfamoylacetylphenol Glucuronide [extracellular space] <=> 2-Sulfamoylacetylphenol Glucuronide [periplasm]. 2-Sulfamoylacetylphenol Glucuronide diffusion extracellular to periplasm, no gene assigned.
- H+ [periplasm] + 2-Sulfamoylacetylphenol Glucuronide [periplasm] => H+ [cytosol] + 2-Sulfamoylacetylphenol Glucuronide [cytosol]. Glucuronate transport in via proton symport 2-Sulfamoylacetylphenol Glucuronide, periplasmatic, no gene assigned.
- 2-Sulfamoylacetylphenol [cytosol] => 2-Sulfamoylacetylphenol [periplasm]. beta-glucuronidase reaction product export 2-Sulfamoylacetylphenol, periplasmatic, no gene assigned.
- 2-Sulfamoylacetylphenol [extracellular space] <=> 2-Sulfamoylacetylphenol [periplasm]. 2-Sulfamoylacetylphenol diffusion extracellular to periplasm, no gene assigned.
- simvastatin dihydroxy acid form [cytosol] => simvastatin dihydroxy acid form [periplasm]. beta-glucuronidase reaction product export simvastatin dihydroxy acid form, periplasmatic, no gene assigned.
- simvastatin dihydroxy acid form [extracellular space] <=> simvastatin dihydroxy acid form [periplasm]. simvastatin dihydroxy acid form diffusion extracellular to periplasm, no gene assigned.
- SN38 glucuronide [extracellular space] <=> SN38 glucuronide [periplasm]. SN38 glucuronide diffusion extracellular to periplasm, no gene assigned.
- H+ [periplasm] + SN38 glucuronide [periplasm] => H+ [cytosol] + SN38 glucuronide [cytosol]. Glucuronate transport in via proton symport SN38 glucuronide, periplasmatic, no gene assigned.
- SN-38 [cytosol] => SN-38 [periplasm]. beta-glucuronidase reaction product export SN-38 (active metabolite of irinotecan), periplasmatic, no gene assigned.
- SN-38 [extracellular space] <=> SN-38 [periplasm]. SN-38 diffusion extracellular to periplasm, no gene assigned.
- sulfate [extracellular space] <=> sulfate [periplasm]. sulfate diffusion extracellular to periplasm, no gene assigned.
- H+ [periplasm] + sulfate [periplasm] <=> H+ [cytosol] + sulfate [cytosol]. sulfate transport in via proton symport, periplasmatic, no gene assigned.
- ATP [cytosol] + H2O [cytosol] + sulfate [periplasm] => ADP [cytosol] + H+ [cytosol] + phosphate [cytosol] + sulfate [cytosol]. sulfate transport via ABC system, periplasmatic (EC 3.6.3.25), no gene assigned.
- Spermidine [extracellular space] <=> Spermidine [periplasm]. Spermidine diffusion extracellular to periplasm, no gene assigned.
- ATP [cytosol] + H2O [cytosol] + Spermidine [periplasm] => ADP [cytosol] + H+ [cytosol] + phosphate [cytosol] + Spermidine [cytosol]. spermidine transport via ABC system, periplasmatic (EC 3.6.3.31), no gene assigned.
- Sulfinpyrazone Glucuronide [extracellular space] <=> Sulfinpyrazone Glucuronide [periplasm]. Sulfinpyrazone Glucuronide diffusion extracellular to periplasm, no gene assigned.
- H+ [periplasm] + Sulfinpyrazone Glucuronide [periplasm] => H+ [cytosol] + Sulfinpyrazone Glucuronide [cytosol]. Glucuronate transport in via proton symport Sulfinpyrazone Glucuronide, periplasmatic, no gene assigned.
- Sulfinpyrazone Sulfone Glucuronide [extracellular space] <=> Sulfinpyrazone Sulfone Glucuronide [periplasm]. Sulfinpyrazone Sulfone Glucuronide diffusion extracellular to periplasm, no gene assigned.
- H+ [periplasm] + Sulfinpyrazone Sulfone Glucuronide [periplasm] => H+ [cytosol] + Sulfinpyrazone Sulfone Glucuronide [cytosol]. Glucuronate transport in via proton symport Sulfinpyrazone Sulfone Glucuronide, periplasmatic, no gene assigned.
- Sulfinpyrazone Sulfone [cytosol] => Sulfinpyrazone Sulfone [periplasm]. beta-glucuronidase reaction product export Sulfinpyrazone Sulfone, periplasmatic, no gene assigned.
- Sulfinpyrazone Sulfone [extracellular space] <=> Sulfinpyrazone Sulfone [periplasm]. Sulfinpyrazone Sulfone diffusion extracellular to periplasm, no gene assigned.
- Sulfinpyrazone [cytosol] => Sulfinpyrazone [periplasm]. beta-glucuronidase reaction product export Sulfinpyrazone, periplasmatic, no gene assigned.
- Sulfinpyrazone [extracellular space] <=> Sulfinpyrazone [periplasm]. Sulfinpyrazone diffusion extracellular to periplasm, no gene assigned.
- Sitagliptin M3 (Ether Glucuronide Conjugate Of A Hydroxylated Derivative) [extracellular space] <=> Sitagliptin M3 (Ether Glucuronide Conjugate Of A Hydroxylated Derivative) [periplasm]. Sitagliptin M3 (Ether Glucuronide Conjugate Of A Hydroxylated Derivative) diffusion extracellular to periplasm, no gene assigned.
- H+ [periplasm] + Sitagliptin M3 (Ether Glucuronide Conjugate Of A Hydroxylated Derivative) [periplasm] => H+ [cytosol] + Sitagliptin M3 (Ether Glucuronide Conjugate Of A Hydroxylated Derivative) [cytosol]. Glucuronate transport in via proton symport Sitagliptin M3 (Ether Glucuronide Conjugate Of A Hydroxylated Derivative), periplasm... <Preview truncated at 128 characters>, no gene assigned.
- Sitagliptin M4 (N-Carbomyl Glucuronide Conjugate) [extracellular space] <=> Sitagliptin M4 (N-Carbomyl Glucuronide Conjugate) [periplasm]. Sitagliptin M4 (N-Carbomyl Glucuronide Conjugate) diffusion extracellular to periplasm, no gene assigned.
- H+ [periplasm] + Sitagliptin M4 (N-Carbomyl Glucuronide Conjugate) [periplasm] => H+ [cytosol] + Sitagliptin M4 (N-Carbomyl Glucuronide Conjugate) [cytosol]. Glucuronate transport in via proton symport Sitagliptin M4 (N-Carbomyl Glucuronide Conjugate), periplasmatic, no gene assigned.
- Sitagliptin [cytosol] => Sitagliptin [periplasm]. beta-glucuronidase reaction product export Sitagliptin, periplasmatic, no gene assigned.
- Sitagliptin [extracellular space] <=> Sitagliptin [periplasm]. Sitagliptin diffusion extracellular to periplasm, no gene assigned.
- Stachyose [extracellular space] <=> Stachyose [periplasm]. Stachyose diffusion extracellular to periplasm, no gene assigned.
- ATP [cytosol] + H2O [cytosol] + Stachyose [periplasm] => ADP [cytosol] + H+ [cytosol] + phosphate [cytosol] + Stachyose [cytosol]. stachyose transport via ABC system (import), periplasmatic, no gene assigned.
- Sucrose [extracellular space] <=> Sucrose [periplasm]. Sucrose diffusion extracellular to periplasm, no gene assigned.
- Phosphoenolpyruvate [cytosol] + Sucrose [periplasm] => Pyruvate [cytosol] + Sucrose 6-phosphate [cytosol]. sucrose transport via PEP:Pyr PTS, periplasmatic, no gene assigned.
- sulfoacetate [extracellular space] <=> sulfoacetate [periplasm]. sulfoacetate diffusion extracellular to periplasm, no gene assigned.
- ATP [cytosol] + H2O [cytosol] + sulfoacetate [periplasm] => ADP [cytosol] + H+ [cytosol] + phosphate [cytosol] + sulfoacetate [cytosol]. sulfoacetate transport via ABC system, periplasmatic, no gene assigned.
- S-4-Hydroxywarfarin Glucuronate [extracellular space] <=> S-4-Hydroxywarfarin Glucuronate [periplasm]. S-4-Hydroxywarfarin Glucuronate diffusion extracellular to periplasm, no gene assigned.
- S-4-Hydroxywarfarin Glucuronate [periplasm] + H+ [periplasm] => S-4-Hydroxywarfarin Glucuronate [cytosol] + H+ [cytosol]. Glucuronate transport in via proton symport S-4-Hydroxywarfarin Glucuronate, periplasmatic, no gene assigned.
- S-4-Hydroxywarfarin [cytosol] => S-4-Hydroxywarfarin [periplasm]. beta-glucuronidase reaction product export S-4-Hydroxywarfarin, periplasmatic, no gene assigned.
- S-4-Hydroxywarfarin [extracellular space] <=> S-4-Hydroxywarfarin [periplasm]. S-4-Hydroxywarfarin diffusion extracellular to periplasm, no gene assigned.
- S-6-Hydroxywarfarin Glucuronate [extracellular space] <=> S-6-Hydroxywarfarin Glucuronate [periplasm]. S-6-Hydroxywarfarin Glucuronate diffusion extracellular to periplasm, no gene assigned.
- S-6-Hydroxywarfarin Glucuronate [periplasm] + H+ [periplasm] => S-6-Hydroxywarfarin Glucuronate [cytosol] + H+ [cytosol]. Glucuronate transport in via proton symport S-6-Hydroxywarfarin Glucuronate, periplasmatic, no gene assigned.
- S-6-Hydroxywarfarin [cytosol] => S-6-Hydroxywarfarin [periplasm]. beta-glucuronidase reaction product export S-6-Hydroxywarfarin, periplasmatic, no gene assigned.
- S-6-Hydroxywarfarin [extracellular space] <=> S-6-Hydroxywarfarin [periplasm]. S-6-Hydroxywarfarin diffusion extracellular to periplasm, no gene assigned.
- D-Tagaturonate [extracellular space] <=> D-Tagaturonate [periplasm]. D-Tagaturonate diffusion extracellular to periplasm, no gene assigned.
- ATP [cytosol] + H2O [cytosol] + D-Tagaturonate [periplasm] => ADP [cytosol] + H+ [cytosol] + phosphate [cytosol] + D-Tagaturonate [cytosol]. D-Tagaturonate transport via ABC system, periplasmatic, no gene assigned.
- N-(2-Methyl-3-Chlorophenyl)-Anthranilic Acid [extracellular space] <=> N-(2-Methyl-3-Chlorophenyl)-Anthranilic Acid [periplasm]. N-(2-Methyl-3-Chlorophenyl)-Anthranilic Acid diffusion extracellular to periplasm, no gene assigned.
- H+ [periplasm] + N-(2-Methyl-3-Chlorophenyl)-Anthranilic Acid [periplasm] => H+ [cytosol] + N-(2-Methyl-3-Chlorophenyl)-Anthranilic Acid [cytosol]. Glucuronate transport in via proton symport N-(2-Methyl-3-Chlorophenyl)-Anthranilic Acid, periplasmatic, no gene assigned.
- Taurine [extracellular space] <=> Taurine [periplasm]. Taurine diffusion extracellular to periplasm, no gene assigned.
- ATP [cytosol] + H2O [cytosol] + Taurine [periplasm] => ADP [cytosol] + H+ [cytosol] + phosphate [cytosol] + Taurine [cytosol]. taurine transport via ABC system, periplasmatic (EC 3.6.3.36), no gene assigned.
- taurocholate [extracellular space] <=> taurocholate [periplasm]. Taurocholate diffusion extracellular to periplasm, no gene assigned.
- taurochenodeoxycholate [extracellular space] <=> taurochenodeoxycholate [periplasm]. taurochenodeoxycholate diffusion extracellular to periplasm, no gene assigned.
- Taurodeoxycholic acid [extracellular space] <=> Taurodeoxycholic acid [periplasm]. Taurodeoxycholic acid diffusion extracellular to periplasm, no gene assigned.
- Troglitazone Glucuronide [extracellular space] <=> Troglitazone Glucuronide [periplasm]. Troglitazone Glucuronide diffusion extracellular to periplasm, no gene assigned.
- H+ [periplasm] + Troglitazone Glucuronide [periplasm] => H+ [cytosol] + Troglitazone Glucuronide [cytosol]. Glucuronate transport in via proton symport Troglitazone Glucuronide, periplasmatic, no gene assigned.
- Troglitazone [cytosol] => Troglitazone [periplasm]. beta-glucuronidase reaction product export Troglitazone, periplasmatic, no gene assigned.
- Troglitazone [extracellular space] <=> Troglitazone [periplasm]. Troglitazone diffusion extracellular to periplasm, no gene assigned.
- 5,6,7,8-Tetrahydrofolate [cytosol] => 5,6,7,8-Tetrahydrofolate [periplasm]. Tetrahydrofolate secretion, periplasmatic, no gene assigned.
- 5,6,7,8-Tetrahydrofolate [extracellular space] <=> 5,6,7,8-Tetrahydrofolate [periplasm]. 5,6,7,8-Tetrahydrofolate diffusion extracellular to periplasm, no gene assigned.
- Thiamin [extracellular space] <=> Thiamin [periplasm]. Thiamin diffusion extracellular to periplasm, no gene assigned.
- ATP [cytosol] + H2O [cytosol] + Thiamin [periplasm] => ADP [cytosol] + H+ [cytosol] + phosphate [cytosol] + Thiamin [cytosol]. thiamine transport via ABC system, periplasmatic, no gene assigned.
- Thiamin [cytosol] => Thiamin [periplasm]. Thiamine export via diffusion, periplasmatic, no gene assigned.
- L-threonine [extracellular space] <=> L-threonine [periplasm]. L-threonine diffusion extracellular to periplasm, no gene assigned.
- H+ [periplasm] + L-threonine [periplasm] <=> H+ [cytosol] + L-threonine [cytosol]. L-threonine reversible transport via proton symport, periplasmatic, no gene assigned.
- thiomethyl-sulphoxide-conjugate-acetaminophen [cytosol] => thiomethyl-sulphoxide-conjugate-acetaminophen [periplasm]. beta-glucuronidase reaction product export thiomethyl-sulphoxide-conjugate-acetaminophen, periplasmatic, no gene assigned.
- thiomethyl-sulphoxide-conjugate-acetaminophen [extracellular space] <=> thiomethyl-sulphoxide-conjugate-acetaminophen [periplasm]. thiomethyl-sulphoxide-conjugate-acetaminophen diffusion extracellular to periplasm, no gene assigned.
- Thymidine [extracellular space] <=> Thymidine [periplasm]. Thymidine diffusion extracellular to periplasm, no gene assigned.
- H+ [periplasm] + Thymidine [periplasm] <=> H+ [cytosol] + Thymidine [cytosol]. Thymidine Transport in via Proton Symport Reversible, periplasmatic, no gene assigned.
- Sodium [periplasm] + Thymidine [periplasm] => Sodium [cytosol] + Thymidine [cytosol]. Thymidine Transport in via Sodium Symport, periplasmatic, no gene assigned.
- Tolfenamic Acid 1A [cytosol] => Tolfenamic Acid 1A [periplasm]. beta-glucuronidase reaction product export Tolfenamic Acid 1A, periplasmatic, no gene assigned.
- Tolfenamic Acid 1A [extracellular space] <=> Tolfenamic Acid 1A [periplasm]. Tolfenamic Acid 1A diffusion extracellular to periplasm, no gene assigned.
- Tolfenamic Acid 1B [cytosol] => Tolfenamic Acid 1B [periplasm]. beta-glucuronidase reaction product export Tolfenamic Acid 1B, periplasmatic, no gene assigned.
- Tolfenamic Acid 1B [extracellular space] <=> Tolfenamic Acid 1B [periplasm]. Tolfenamic Acid 1B diffusion extracellular to periplasm, no gene assigned.
- Tolfenamic Acid 1X [cytosol] => Tolfenamic Acid 1X [periplasm]. beta-glucuronidase reaction product export Tolfenamic Acid 1X, periplasmatic, no gene assigned.
- Tolfenamic Acid 1X [extracellular space] <=> Tolfenamic Acid 1X [periplasm]. Tolfenamic Acid 1X diffusion extracellular to periplasm, no gene assigned.
- Tolfenamic Acid 2A [cytosol] => Tolfenamic Acid 2A [periplasm]. beta-glucuronidase reaction product export Tolfenamic Acid 2A, periplasmatic, no gene assigned.
- Tolfenamic Acid 2A [extracellular space] <=> Tolfenamic Acid 2A [periplasm]. Tolfenamic Acid 2A diffusion extracellular to periplasm, no gene assigned.
- Tolfenamic Acid 2 [cytosol] => Tolfenamic Acid 2 [periplasm]. beta-glucuronidase reaction product export Tolfenamic Acid 2, periplasmatic, no gene assigned.
- Tolfenamic Acid 2 [extracellular space] <=> Tolfenamic Acid 2 [periplasm]. Tolfenamic Acid 2 diffusion extracellular to periplasm, no gene assigned.
- Tolfenamic Acid 3 [cytosol] => Tolfenamic Acid 3 [periplasm]. beta-glucuronidase reaction product export Tolfenamic Acid 3, periplasmatic, no gene assigned.
- Tolfenamic Acid 3 [extracellular space] <=> Tolfenamic Acid 3 [periplasm]. Tolfenamic Acid 3 diffusion extracellular to periplasm, no gene assigned.
- Tolfenamic Acid 4 [cytosol] => Tolfenamic Acid 4 [periplasm]. beta-glucuronidase reaction product export Tolfenamic Acid 4, periplasmatic, no gene assigned.
- Tolfenamic Acid 4 [extracellular space] <=> Tolfenamic Acid 4 [periplasm]. Tolfenamic Acid 4 diffusion extracellular to periplasm, no gene assigned.
- N-(2-Hydroxymethyl-3-Chlorophenyl)-Anthranilic Acid [extracellular space] <=> N-(2-Hydroxymethyl-3-Chlorophenyl)-Anthranilic Acid [periplasm]. N-(2-Hydroxymethyl-3-Chlorophenyl)-Anthranilic Acid  diffusion extracellular to periplasm, no gene assigned.
- H+ [periplasm] + N-(2-Hydroxymethyl-3-Chlorophenyl)-Anthranilic Acid [periplasm] => H+ [cytosol] + N-(2-Hydroxymethyl-3-Chlorophenyl)-Anthranilic Acid [cytosol]. Glucuronate transport in via proton symport N-(2-Hydroxymethyl-3-Chlorophenyl)-Anthranilic Acid, periplasmatic, no gene assigned.
- N-(2-Hydroxymethyl-3-Chloro-4-Hydroxyphenyl)-Anthranilic Acid [extracellular space] <=> N-(2-Hydroxymethyl-3-Chloro-4-Hydroxyphenyl)-Anthranilic Acid [periplasm]. N-(2-Hydroxymethyl-3-Chloro-4-Hydroxyphenyl)-Anthranilic Acid  diffusion extracellular to periplasm, no gene assigned.
- H+ [periplasm] + N-(2-Hydroxymethyl-3-Chloro-4-Hydroxyphenyl)-Anthranilic Acid [periplasm] => H+ [cytosol] + N-(2-Hydroxymethyl-3-Chloro-4-Hydroxyphenyl)-Anthranilic Acid [cytosol]. Glucuronate transport in via proton symport N-(2-Hydroxymethyl-3-Chloro-4-Hydroxyphenyl)-Anthranilic Acid, periplasmatic, no gene assigned.
- N-(2-Formyl-3-Chlorophenyl) Anthranilic Acid [extracellular space] <=> N-(2-Formyl-3-Chlorophenyl) Anthranilic Acid [periplasm]. N-(2-Formyl-3-Chlorophenyl) Anthranilic Acid  diffusion extracellular to periplasm, no gene assigned.
- H+ [periplasm] + N-(2-Formyl-3-Chlorophenyl) Anthranilic Acid [periplasm] => H+ [cytosol] + N-(2-Formyl-3-Chlorophenyl) Anthranilic Acid [cytosol]. Glucuronate transport in via proton symport N-(2-Formyl-3-Chlorophenyl) Anthranilic Acid, periplasmatic, no gene assigned.
- Tolfenamic Acid M4A [extracellular space] <=> Tolfenamic Acid M4A [periplasm]. Tolfenamic Acid M4A diffusion extracellular to periplasm, no gene assigned.
- H+ [periplasm] + Tolfenamic Acid M4A [periplasm] => H+ [cytosol] + Tolfenamic Acid M4A [cytosol]. Glucuronate transport in via proton symport Tolfenamic Acid M4A, periplasmatic, no gene assigned.
- N-(2-Methyl-3- Chloro-4-Hydroxyphenyl)-Anthranilic Acid [extracellular space] <=> N-(2-Methyl-3- Chloro-4-Hydroxyphenyl)-Anthranilic Acid [periplasm]. N-(2-Methyl-3- Chloro-4-Hydroxyphenyl)-Anthranilic Acid  diffusion extracellular to periplasm, no gene assigned.
- H+ [periplasm] + N-(2-Methyl-3- Chloro-4-Hydroxyphenyl)-Anthranilic Acid [periplasm] => H+ [cytosol] + N-(2-Methyl-3- Chloro-4-Hydroxyphenyl)-Anthranilic Acid [cytosol]. Glucuronate transport in via proton symport N-(2-Methyl-3- Chloro-4-Hydroxyphenyl)-Anthranilic Acid, periplasmatic, no gene assigned.
- Tolfenamic Acid M5A [extracellular space] <=> Tolfenamic Acid M5A [periplasm]. Tolfenamic Acid M5A diffusion extracellular to periplasm, no gene assigned.
- H+ [periplasm] + Tolfenamic Acid M5A [periplasm] => H+ [cytosol] + Tolfenamic Acid M5A [cytosol]. Glucuronate transport in via proton symport Tolfenamic Acid M5A, periplasmatic, no gene assigned.
- Tolfenamic Acid M5B [extracellular space] <=> Tolfenamic Acid M5B [periplasm]. Tolfenamic Acid M5B diffusion extracellular to periplasm, no gene assigned.
- H+ [periplasm] + Tolfenamic Acid M5B [periplasm] => H+ [cytosol] + Tolfenamic Acid M5B [cytosol]. Glucuronate transport in via proton symport Tolfenamic Acid M5B, periplasmatic, no gene assigned.
- N-(2-Methyl-3-Chloro-5-Hydroxyphenyl)-Anthranilic Acid [extracellular space] <=> N-(2-Methyl-3-Chloro-5-Hydroxyphenyl)-Anthranilic Acid [periplasm]. N-(2-Methyl-3-Chloro-5-Hydroxyphenyl)-Anthranilic Acid  diffusion extracellular to periplasm, no gene assigned.
- H+ [periplasm] + N-(2-Methyl-3-Chloro-5-Hydroxyphenyl)-Anthranilic Acid [periplasm] => H+ [cytosol] + N-(2-Methyl-3-Chloro-5-Hydroxyphenyl)-Anthranilic Acid [cytosol]. Glucuronate transport in via proton symport N-(2-Methyl-3-Chloro-5-Hydroxyphenyl)-Anthranilic Acid, periplasmatic, no gene assigned.
- N-(2-Methyl-3-Chloro-5-Hydroxyphenyl)-Anthranilic Acid [cytosol] => N-(2-Methyl-3-Chloro-5-Hydroxyphenyl)-Anthranilic Acid [periplasm]. beta-glucuronidase reaction product export N-(2-Methyl-3-Chloro-5-Hydroxyphenyl)-Anthranilic Acid, periplasmatic, no gene assigned.
- N-(2-Carboxy-3-Chlorophenyl)-Anthranilic Acid [extracellular space] <=> N-(2-Carboxy-3-Chlorophenyl)-Anthranilic Acid [periplasm]. N-(2-Carboxy-3-Chlorophenyl)-Anthranilic Acid  diffusion extracellular to periplasm, no gene assigned.
- H+ [periplasm] + N-(2-Carboxy-3-Chlorophenyl)-Anthranilic Acid [periplasm] => H+ [cytosol] + N-(2-Carboxy-3-Chlorophenyl)-Anthranilic Acid [cytosol]. Glucuronate transport in via proton symport N-(2-Carboxy-3-Chlorophenyl)-Anthranilic Acid, periplasmatic, no gene assigned.
- N-(2-Methyl-3-Chloro-4-Metoxyphenyl)-Anthranilic Acid [extracellular space] <=> N-(2-Methyl-3-Chloro-4-Metoxyphenyl)-Anthranilic Acid [periplasm]. N-(2-Methyl-3-Chloro-4-Metoxyphenyl)-Anthranilic Acid  diffusion extracellular to periplasm, no gene assigned.
- H+ [periplasm] + N-(2-Methyl-3-Chloro-4-Metoxyphenyl)-Anthranilic Acid [periplasm] => H+ [cytosol] + N-(2-Methyl-3-Chloro-4-Metoxyphenyl)-Anthranilic Acid [cytosol]. Glucuronate transport in via proton symport N-(2-Methyl-3-Chloro-4-Metoxyphenyl)-Anthranilic Acid, periplasmatic, no gene assigned.
- Tolfenamic Acid [cytosol] => Tolfenamic Acid [periplasm]. beta-glucuronidase reaction product export Tolfenamic Acid, periplasmatic, no gene assigned.
- Tolfenamic Acid [extracellular space] <=> Tolfenamic Acid [periplasm]. Tolfenamic Acid diffusion extracellular to periplasm, no gene assigned.
- Telmisartan Glucuronide [extracellular space] <=> Telmisartan Glucuronide [periplasm]. Telmisartan Glucuronide diffusion extracellular to periplasm, no gene assigned.
- H+ [periplasm] + Telmisartan Glucuronide [periplasm] => H+ [cytosol] + Telmisartan Glucuronide [cytosol]. Glucuronate transport in via proton symport Telmisartan Glucuronide, periplasmatic, no gene assigned.
- Telmisartan [cytosol] => Telmisartan [periplasm]. beta-glucuronidase reaction product export Telmisartan, periplasmatic, no gene assigned.
- Telmisartan [extracellular space] <=> Telmisartan [periplasm]. Telmisartan diffusion extracellular to periplasm, no gene assigned.
- thiomethyl-conjugate-acetaminophen [cytosol] => thiomethyl-conjugate-acetaminophen [periplasm]. beta-glucuronidase reaction product export thiomethyl-conjugate-acetaminophen, periplasmatic, no gene assigned.
- thiomethyl-conjugate-acetaminophen [extracellular space] <=> thiomethyl-conjugate-acetaminophen [periplasm]. thiomethyl-conjugate-acetaminophen diffusion extracellular to periplasm, no gene assigned.
- Trimethylamine N-oxide [extracellular space] <=> Trimethylamine N-oxide [periplasm]. Trimethylamine N-oxide diffusion extracellular to periplasm, no gene assigned.
- trimethylamine [extracellular space] <=> trimethylamine [periplasm]. trimethylamine diffusion extracellular to periplasm, no gene assigned.
- Tolcapone N-Acetyl Amino Glucuronide [extracellular space] <=> Tolcapone N-Acetyl Amino Glucuronide [periplasm]. Tolcapone N-Acetyl Amino Glucuronide diffusion extracellular to periplasm, no gene assigned.
- H+ [periplasm] + Tolcapone N-Acetyl Amino Glucuronide [periplasm] => H+ [cytosol] + Tolcapone N-Acetyl Amino Glucuronide [cytosol]. Glucuronate transport in via proton symport Tolcapone N-Acetyl Amino Glucuronide, periplasmatic, no gene assigned.
- Tolcapone N-Acetyl Amino Metabolite [cytosol] => Tolcapone N-Acetyl Amino Metabolite [periplasm]. beta-glucuronidase reaction product export Tolcapone N-Acetyl Amino Metabolite, periplasmatic, no gene assigned.
- Tolcapone N-Acetyl Amino Metabolite [extracellular space] <=> Tolcapone N-Acetyl Amino Metabolite [periplasm]. Tolcapone N-Acetyl Amino Metabolite diffusion extracellular to periplasm, no gene assigned.
- Tolcapone Amine Glucuronide [extracellular space] <=> Tolcapone Amine Glucuronide [periplasm]. Tolcapone Amine Glucuronide diffusion extracellular to periplasm, no gene assigned.
- H+ [periplasm] + Tolcapone Amine Glucuronide [periplasm] => H+ [cytosol] + Tolcapone Amine Glucuronide [cytosol]. Glucuronate transport in via proton symport Tolcapone Amine Glucuronide, periplasmatic, no gene assigned.
- Tolcapone Amine Derivative [cytosol] => Tolcapone Amine Derivative [periplasm]. beta-glucuronidase reaction product export Tolcapone Amine Derivative, periplasmatic, no gene assigned.
- Tolcapone Amine Derivative [extracellular space] <=> Tolcapone Amine Derivative [periplasm]. Tolcapone Amine Derivative diffusion extracellular to periplasm, no gene assigned.
- Tolcapone 3-Beta-D-Glucuronide [extracellular space] <=> Tolcapone 3-Beta-D-Glucuronide [periplasm]. Tolcapone 3-Beta-D-Glucuronide diffusion extracellular to periplasm, no gene assigned.
- H+ [periplasm] + Tolcapone 3-Beta-D-Glucuronide [periplasm] => H+ [cytosol] + Tolcapone 3-Beta-D-Glucuronide [cytosol]. Glucuronate transport in via proton symport Tolcapone 3-Beta-D-Glucuronide, periplasmatic, no gene assigned.
- Tolcapone [cytosol] => Tolcapone [periplasm]. beta-glucuronidase reaction product export Tolcapone?Ñ?è, periplasmatic, no gene assigned.
- Tolcapone [extracellular space] <=> Tolcapone [periplasm]. Tolcapone?Ñ?è diffusion extracellular to periplasm, no gene assigned.
- Tempol Hydroxylamine [cytosol] => Tempol Hydroxylamine [periplasm]. beta-glucuronidase reaction product export Tempol Hydroxylamine, periplasmatic, no gene assigned.
- Tempol Hydroxylamine [extracellular space] <=> Tempol Hydroxylamine [periplasm]. Tempol Hydroxylamine diffusion extracellular to periplasm, no gene assigned.
- Tempol 1-O-Glucuronide And 4-O-Glucoside [extracellular space] <=> Tempol 1-O-Glucuronide And 4-O-Glucoside [periplasm]. Tempol 1-O-Glucuronide And 4-O-Glucoside diffusion extracellular to periplasm, no gene assigned.
- H+ [periplasm] + Tempol 1-O-Glucuronide And 4-O-Glucoside [periplasm] => H+ [cytosol] + Tempol 1-O-Glucuronide And 4-O-Glucoside [cytosol]. Glucuronate transport in via proton symport Tempol 1-O-Glucuronide And 4-O-Glucoside, periplasmatic, no gene assigned.
- Tempol 4-O-Glucuronide [extracellular space] <=> Tempol 4-O-Glucuronide [periplasm]. Tempol 4-O-Glucuronide diffusion extracellular to periplasm, no gene assigned.
- H+ [periplasm] + Tempol 4-O-Glucuronide [periplasm] => H+ [cytosol] + Tempol 4-O-Glucuronide [cytosol]. Glucuronate transport in via proton symport Tempol 4-O-Glucuronide, periplasmatic, no gene assigned.
- Tempol 4-O-Glucoside [cytosol] => Tempol 4-O-Glucoside [periplasm]. beta-glucuronidase reaction product export Tempol 4-O-Glucoside, periplasmatic, no gene assigned.
- Tempol 4-O-Glucoside [extracellular space] <=> Tempol 4-O-Glucoside [periplasm]. Tempol 4-O-Glucoside diffusion extracellular to periplasm, no gene assigned.
- Trehalose [extracellular space] <=> Trehalose [periplasm]. Trehalose diffusion extracellular to periplasm, no gene assigned.
- Phosphoenolpyruvate [cytosol] + Trehalose [periplasm] => Pyruvate [cytosol] + alpha,alpha-Trehalose 6-phosphate [cytosol]. trehalose transport via PEP:Pyr PTS, periplasmatic (EC 2.7.1.69), no gene assigned.
- L-tryptophan [extracellular space] <=> L-tryptophan [periplasm]. L-tryptophan diffusion extracellular to periplasm, no gene assigned.
- H+ [periplasm] + L-tryptophan [periplasm] <=> H+ [cytosol] + L-tryptophan [cytosol]. L-tryptophan reversible transport via proton symport, periplasmatic, no gene assigned.
- thiomethyl-sulphoxide-acetaminophen-glucuronide [extracellular space] <=> thiomethyl-sulphoxide-acetaminophen-glucuronide [periplasm]. thiomethyl-sulphoxide-acetaminophen-glucuronide diffusion extracellular to periplasm, no gene assigned.
- H+ [periplasm] + thiomethyl-sulphoxide-acetaminophen-glucuronide [periplasm] => H+ [cytosol] + thiomethyl-sulphoxide-acetaminophen-glucuronide [cytosol]. Glucuronate transport in via proton symport thiomethyl-sulphoxide-acetaminophen-glucuronide, periplasmatic, no gene assigned.
- thiosulfate(2-) [extracellular space] <=> thiosulfate(2-) [periplasm]. thiosulfate(2-) diffusion extracellular to periplasm, no gene assigned.
- ATP [cytosol] + H2O [cytosol] + thiosulfate(2-) [periplasm] => ADP [cytosol] + H+ [cytosol] + phosphate [cytosol] + thiosulfate(2-) [cytosol]. thiosulfate transport via ABC system, periplasmatic (EC 3.6.3.25), no gene assigned.
- tetradecanoate (n-C14:0) [extracellular space] <=> tetradecanoate (n-C14:0) [periplasm]. tetradecanoate (n-C14:0) diffusion extracellular to periplasm, no gene assigned.
- H+ [periplasm] + tetradecanoate (n-C14:0) [periplasm] => H+ [cytosol] + tetradecanoate (n-C14:0) [cytosol]. Tetradecanoate transport via proton symport, periplasmatic, no gene assigned.
- L-tyrosine [extracellular space] <=> L-tyrosine [periplasm]. L-tyrosine diffusion extracellular to periplasm, no gene assigned.
- H+ [periplasm] + L-tyrosine [periplasm] <=> H+ [cytosol] + L-tyrosine [cytosol]. L-tyrosine reversible transport via proton symport, periplasmatic, no gene assigned.
- uracil [extracellular space] <=> uracil [periplasm]. uracil diffusion extracellular to periplasm, no gene assigned.
- H+ [periplasm] + uracil [periplasm] => H+ [cytosol] + uracil [cytosol]. uracil transport in via proton symport, periplasmatic, no gene assigned.
- Uridine [extracellular space] <=> Uridine [periplasm]. Uridine diffusion extracellular to periplasm, no gene assigned.
- H+ [periplasm] + Uridine [periplasm] <=> H+ [cytosol] + Uridine [cytosol]. Uridine Transport in via Proton Symport Reversible, periplasmatic, no gene assigned.
- Sodium [periplasm] + Uridine [periplasm] => Sodium [cytosol] + Uridine [cytosol]. Uridine Transport in via Sodium Symport, periplasmatic, no gene assigned.
- L-valine [extracellular space] <=> L-valine [periplasm]. L-valine diffusion extracellular to periplasm, no gene assigned.
- ATP [cytosol] + H2O [cytosol] + L-valine [periplasm] => ADP [cytosol] + H+ [cytosol] + phosphate [cytosol] + L-valine [cytosol]. L-valine transport via ABC system, periplasmatic, no gene assigned.
- H+ [periplasm] + L-valine [periplasm] <=> H+ [cytosol] + L-valine [cytosol]. L-valine reversible transport via proton symport, periplasmatic, no gene assigned.
- Xanthine [extracellular space] <=> Xanthine [periplasm]. Xanthine diffusion extracellular to periplasm, no gene assigned.
- H+ [periplasm] + Xanthine [periplasm] => H+ [cytosol] + Xanthine [cytosol]. xanthine transport in via proton symport, periplasmatic, no gene assigned.
- aldehydo-D-xylose [extracellular space] <=> aldehydo-D-xylose [periplasm]. aldehydo-D-xylose diffusion extracellular to periplasm, no gene assigned.
- ATP [cytosol] + H2O [cytosol] + aldehydo-D-xylose [periplasm] => ADP [cytosol] + H+ [cytosol] + phosphate [cytosol] + aldehydo-D-xylose [cytosol]. D-xylose transport via ABC system, periplasmatic, no gene assigned.
- aldehydo-D-xylose [periplasm] <=> aldehydo-D-xylose [cytosol]. D-Xylose Reversible Transport, periplasmatic, no gene assigned.
- Zinc [extracellular space] <=> Zinc [periplasm]. Zinc diffusion extracellular to periplasm, no gene assigned.
- ATP [cytosol] + H2O [cytosol] + Zinc [periplasm] => ADP [cytosol] + H+ [cytosol] + phosphate [cytosol] + Zinc [cytosol]. zinc transport via ABC system, periplasmatic (EC 3.6.3.5), no gene assigned.